One subsystem of Nostoc-punctiforme (paromita98/RECONSTRUCTION-OF-GENOME-SCALE-METABOLIC-MODEL), a genome-scale metabolic model of Nostoc punctiforme: 12 reactions and 3 genes.

1. 5-Methyltetrahydrofolate:L-homocysteine S-methyltransferase, EC 2.1.1.13
   Homocysteine + 5-Methyltetrahydrofolate -> L-Methionine + Tetrahydrofolate  (cytosol)
   Genes: NC_010628_1_99053_102535
   KEGG R00946; MetaNetX MNXR101481

2. 5,6,7,8-Tetrahydrofolate:NAD+ oxidoreductase, EC 1.5.1.3, 1.5.1.4
   NAD + Tetrahydrofolate <-> H+ + NADH + Dihydrofolate  (cytosol)
   KEGG R00936; MetaNetX MNXR97402

3. 5,6,7,8-Tetrahydrofolate:NADP+ oxidoreductase, EC 1.5.1.3, 1.5.1.4
   NADP + Tetrahydrofolate <-> H+ + NADPH + Dihydrofolate  (cytosol)
   KEGG R00939; MetaNetX MNXR97401

4. Dihydrofolate:NAD+ oxidoreductase, EC 1.5.1.3, 1.5.1.4
   NAD + Dihydrofolate <-> H+ + NADH + Folate  (cytosol)
   KEGG R02235; MetaNetX MNXR97399

5. Dihydrofolate:NADP+ oxidoreductase, EC 1.5.1.3, 1.5.1.4
   H+ + NADPH + Folate -> NADP + Dihydrofolate  (cytosol)
   KEGG R02236; MetaNetX MNXR97400

6. 5,6,7,8-tetrahydrofolate:NADP+ oxidoreductase, EC 1.5.1.3, 1.5.1.4
   2 H+ + 2 NADPH + Folate -> 2 NADP + Tetrahydrofolate  (cytosol)
   KEGG R00940; MetaNetX MNXR104810

7. 5,10-Methylenetetrahydrofolate:glycine hydroxymethyltransferase, EC 2.1.2.1
   H2O + Glycine + 5-10-Methylenetetrahydrofolate <-> L-Serine + Tetrahydrofolate  (cytosol)
   Genes: NC_010628_1_6385449_6386729
   KEGG R00945; MetaNetX MNXR100142

8. 5,10-methylenetetrahydromethanopterin:glycine hydroxymethyltransferase, EC 2.1.2.1
   L-Serine + H4MPT -> H2O + Glycine + 5,10-Methylenetetrahydromethanopterin  (cytosol)
   Genes: NC_010628_1_6385449_6386729

9. 5,6,7,8-Tetrahydrofolate:NAD+ oxidoreductase, EC 1.5.1.3, 1.5.1.4
   2 H+ + 2 NADH + Folate -> 2 NAD + Tetrahydrofolate  (cytosol)
   KEGG R00937; MetaNetX MNXR104809

10. 5,10-methylenetetrahydrofolate:NADP+ oxidoreductase, EC 1.5.1.5
   NADP + 5-10-Methylenetetrahydrofolate <-> NADPH + 5-10-Methenyltetrahydrofolate  (cytosol)
   Genes: NC_010628_1_4753474_4754331
   KEGG R01220; MetaNetX MNXR101749

11. 5,10-Methenyltetrahydrofolate 5-hydrolase(decyclizing), EC 3.5.4.9
   H2O + 5-10-Methenyltetrahydrofolate <-> H+ + 10-Formyltetrahydrofolate  (cytosol)
   Genes: NC_010628_1_4753474_4754331
   KEGG R01655; MetaNetX MNXR101748

12. 5-methyltetrahydropteroyltri-L-glutamate:L-selenohomocysteine Se-methyltransferase, EC 2.1.1.13
   5-Methyltetrahydropteroyltri-L-glutamate + Selenohomocysteine <-> Tetrahydropteroyltri-L-glutamate + Selenomethionine  (cytosol)
   Genes: NC_010628_1_99053_102535

Genes: NC_010628_1_6385449_6386729, NC_010628_1_99053_102535, NC_010628_1_4753474_4754331

Subsystem: N10-formyl-tetrahydrofolate biosynthesis